225992.5 (emmamglass/ProbioticsAndWomensHealth): Drug metabolism - other enzymes
Organism: Comamonas kerstersii
5 reactions and 7 genes.
The model file names no subsystems; reactions are grouped by the subsystem or pathway that their identifiers have in BiGG, VMH, KEGG or MetaCyc, so a group may be only a fragment of its pathway.
The model names genes by KEGG entries, such as cke:B5M06_12625. These are probably homologs, not this organism's own genes.

1. 6-thioinosine 5'-monophosphate:NAD+ oxidoreductase (rxn11768_c), EC 1.1.1.205
   6-Thioinosine 5'-monophosphate + H2O + NAD <=> 6-Thioxanthine 5'-monophosphate + NADH + H+  (cytosol)
   Genes: cke:B5M06_12625 or ngv:CDO52_24930 or pyn:PNA2_0926

2. 6-Thioxanthine 5'-Monophosphate:L-Glutamine Amido-Ligase (Amp-Forming) (rxn11772_c), EC 6.3.5.2
   H2O + ATP + L-Glutamine + 6-Thioxanthine 5'-monophosphate <=> 6-Thioguanosine monophosphate + PPi + AMP + L-Glutamate + 3 H+  (cytosol)
   Genes: cke:B5M06_12640

3. 5,6-dihydro-5-fluorouracil amidohydrolase (rxn11755_c), EC 3.5.2.2
   5-Fluorodihydrouracil + H2O <=> 2-Fluoro-3-ureidopropionic acid + H+  (cytosol)
   Genes: axy:AXYL_06010

4. alpha-fluoro-beta-ureidopropionic acid amidohydrolase (rxn11756_c), EC 3.5.1.6
   2-Fluoro-3-ureidopropionic acid + H2O + 2 H+ => alpha-Fluoro-beta-alanine + CO2 + NH3  (cytosol)
   Genes: cfc:CFLV_09715

5. ATP:5-fluorouridine 5'-phosphotransferase (rxn11760_c), EC 2.7.1.48
   5-Fluorouridine + ATP <=> 5-Fluorouridine monophosphate + ADP + H+  (cytosol)
   Genes: bsau:DWV08_08050